Energy Metabolism in an organism or community that the file does not name
Subsystem of A_putredinis (behzadk/ParaGEM), a genome-scale metabolic model of an organism or community that the file does not name. It holds 5 reactions and 5 genes.
The model file names no subsystems; reactions are grouped by the subsystem or pathway that their identifiers have in BiGG, VMH, KEGG or MetaCyc, so a group may be only a fragment of its pathway.

- 2 Fe3+ [extracellular space] + Ubiquinol [cytosol] => 2 Fe2+ [extracellular space] + 2 H+ [extracellular space] + Ubiquinone [cytosol]. Quinon:iron(III) oxidoreductase, no gene assigned.
- 3 H+ [cytosol] + NADH [cytosol] + Ubiquinone [cytosol] => NAD+ [cytosol] + 2 H+ [extracellular space] + Ubiquinol [cytosol]. NADH dehydrogenase, encoded by EDS04616_1.
- 3 H+ + NADH + Ferredoxin (reduced form 4:2) => 2 H2 + NAD+ + Ferredoxin (oxidized form 4:2) in the cytosol. Ferredoxin NADH linked hydrogenase, encoded by EDS04614_1 and EDS04615_1 and EDS04616_1.
- 2 H2 + NADP+ + Ferredoxin (oxidized form 4:2) <=> 3 H+ + NADPH + Ferredoxin (reduced form 4:2) in the cytosol. Ferredoxin NADPH linked hydrogenase, encoded by EDS04614_1 and EDS04615_1 and EDS04616_1.
- FADH2 + 2 NAD+ + Ferredoxin (reduced form 4:2) <=> FAD + 2 NADH + Ferredoxin (oxidized form 4:2) in the cytosol. NAD:FAD oxidoreductase, encoded by EDS03983_1 and EDS03984_1.

Genes: EDS04614_1, EDS04615_1, EDS04616_1, EDS03983_1, EDS03984_1